AGORA2 Escherichia coli O104 H4 str Ec11 6006: Butanoate metabolism
Organism: Escherichia coli O104 H4 str Ec11 6006
9 reactions and 8 genes.

reaction | equation | compartment | EC | gene rule | PMID
3HBCOAE: (S)-3-Hydroxybutanoyl-coa[c] 3-epimerase | (S)-3-hydroxybutanoyl-CoA(4-) ⇌ (R)-3-hydroxybutanoyl-CoA(4-) | cytosol | 5.1.2.3 | (BAE67_RS11635 or BAE67_RS02890) or (BAE67_RS02890 or BAE67_RS11635) | -
ACACCTr: Acetyl-CoA:acetoacetyl-CoA transferase, reversible | Acetoacetyl-CoA + Acetate ⇌ Acetoacetate + Acetyl-CoA | cytosol | 2.8.3.8 | BAE67_RS24975 and BAE67_RS24975 | -
BDH: (R)-3-Hydroxybutanoate:NAD+ oxidoreductase | (R)-3-hydroxybutyrate + NAD+ ⇌ Acetoacetate + H+ + NADH | cytosol | 1.1.1.30 | BAE67_RS04905 | -
BUTCTr: Acetyl-CoA:butyrate-CoA transferase, reversible | Acetate + Butanoyl-CoA ⇌ Acetyl-CoA + Butyrate | cytosol | 2.8.3.8 | BAE67_RS24975 and BAE67_RS24975 | -
GLUTCOADH2: glutaryl-CoA dehydrogenase | FAD + glutaryl-CoA(5-) + H+ → crotonoyl-CoA(4-) + CO2 + FADH2 | cytosol | 1.3.8.6 | - | -
ACOAD1: acyl-CoA dehydrogenase (butanoyl-CoA) | crotonoyl-CoA(4-) + H+ + NADH ⇌ Butanoyl-CoA + NAD+ | cytosol | 1.3.8.1 | BAE67_RS16090 | -
MALDDH: malate decarboxylating oxidoreductase (decarboxylating) | D-Malate + NAD+ → CO2 + NADH + Pyruvate | cytosol | 1.1.1.83 | BAE67_RS25810 and BAE67_RS25810 | -
SSALxr: succinate-semialdehyde dehydrogenase (NAD), reversible | H2O + NAD+ + Succinic semialdehyde ⇌ 2 H+ + NADH + Succinate | cytosol | 1.2.1.16, 1.2.1.24 | BAE67_RS23880 | -
SSALyr: succinate-semialdehyde dehydrogenase (NADP), reversible | H2O + NADP+ + Succinic semialdehyde ⇌ 2 H+ + NADPH + Succinate | cytosol | 1.2.1.16 | BAE67_RS04515 | -

Genes: BAE67_RS11635, BAE67_RS02890, BAE67_RS24975, BAE67_RS16090, BAE67_RS04905, BAE67_RS25810, BAE67_RS23880, BAE67_RS04515